One subsystem of AGORA 1.03 Lactobacillus fermentum IFO 3956, a genome-scale metabolic model of Lactobacillus fermentum IFO 3956: 121 reactions and 65 genes.

- 1,2-Diacyl-sn-glycerol (dioctadecanoyl, n-C18:0) [extracellular space] => 1,2-Diacyl-sn-glycerol (dioctadecanoyl, n-C18:0) [cytosol]. 1,2 diacylglycerol transport (extracellular to cytoplasm, n-C18:0), no gene assigned.
- 2-Oxobutanoate [extracellular space] + H+ [extracellular space] <=> 2-Oxobutanoate [cytosol] + H+ [cytosol]. 2-Oxobutanoate transport via proton symport, reversible, no gene assigned.
- 4-Aminobenzoate [extracellular space] + H+ [extracellular space] => 4-Aminobenzoate [cytosol] + H+ [cytosol]. 4-aminobenzoic acid transport via proton symport, no gene assigned.
- acetaldehyde [extracellular space] <=> acetaldehyde [cytosol]. Acetaldehyde Reversible Transport, no gene assigned.
- N-acetyl-D-glucosamine [extracellular space] + Phosphoenolpyruvate [cytosol] => N-acetyl-D-glucosamine 6-phosphate(2-) [cytosol] + pyruvate [cytosol]. N-Acetyl-D-glucosamine transport via PEP:Pyr PTS, encoded by 334390.12.peg.1578 or 334390.12.peg.2001.
- acetate [extracellular space] + H+ [extracellular space] <=> acetate [cytosol] + H+ [cytosol]. Acetate Reversible Transport via Proton Symport, no gene assigned.
- Arbutin [extracellular space] + Phosphoenolpyruvate [cytosol] => Arbutin 6-phosphate [cytosol] + pyruvate [cytosol]. arbutin transport via PEP:Pyr PTS, encoded by 334390.12.peg.1578 or 334390.12.peg.2001.
- L-arabinose [extracellular space] + H+ [extracellular space] <=> L-arabinose [cytosol] + H+ [cytosol]. L-arabinose transport via proton symport, encoded by 334390.12.peg.1786.
- L-argininium(1+) [extracellular space] + H+ [extracellular space] => L-argininium(1+) [cytosol] + H+ [cytosol]. L arginine transport in via proton symport, no gene assigned.
- L-argininium(1+) [extracellular space] + Ornithine [cytosol] <=> L-argininium(1+) [cytosol] + Ornithine [extracellular space]. Y+Lat2 Utilized Transport, encoded by 334390.12.peg.1066 or 334390.12.peg.1359 or 334390.12.peg.349.
- Arsenobetaine [extracellular space] + ATP [cytosol] + H2O [cytosol] => ADP [cytosol] + Arsenobetaine [cytosol] + H+ [cytosol] + phosphate [cytosol]. arsenobetaine transport in via ABC system, encoded by 334390.12.peg.1095 and 334390.12.peg.1095.
- ATP [cytosol] + Biotin [extracellular space] + H2O [cytosol] => ADP [cytosol] + Biotin [cytosol] + H+ [cytosol] + phosphate [cytosol]. Biotin transport via ABC system, encoded by 334390.12.peg.369.
- calcium(2+) [extracellular space] + H+ [cytosol] => calcium(2+) [cytosol] + H+ [extracellular space]. Calcium transport via proton antiport, irreversible, no gene assigned.
- ATP [cytosol] + Cadmium [cytosol] + H2O [cytosol] => ADP [cytosol] + Cadmium [extracellular space] + H+ [cytosol] + phosphate [cytosol]. cadmium transport out via ABC system (EC 3.6.3.3, 3.6.3.46), encoded by 334390.12.peg.1960 or 334390.12.peg.154.
- Cadmium [cytosol] + H+ [extracellular space] + potassium [extracellular space] <=> Cadmium [extracellular space] + H+ [cytosol] + potassium [cytosol]. cadmium transport out via antiport, reversible, encoded by 334390.12.peg.1774.
- potassium [extracellular space] <=> potassium [cytosol]. potassium transport via uniport reversible (facilitated diffusion), encoded by 334390.12.peg.608.
- H+ [extracellular space] + potassium [cytosol] => H+ [cytosol] + potassium [extracellular space]. potassium proton antiporter irreversible, encoded by 334390.12.peg.1000 or 334390.12.peg.1001.
- H+ [extracellular space] + potassium [extracellular space] + Zinc [cytosol] <=> H+ [cytosol] + potassium [cytosol] + Zinc [extracellular space]. Zinc transport out via antiport, encoded by 334390.12.peg.1774.
- ATP [cytosol] + H2O [cytosol] + Zinc [extracellular space] => ADP [cytosol] + H+ [cytosol] + phosphate [cytosol] + Zinc [cytosol]. zinc transport via ABC system (EC 3.6.3.5), encoded by 334390.12.peg.219 and 334390.12.peg.218 and 334390.12.peg.220.
- CO2 [extracellular space] <=> CO2 [cytosol]. CO2 Transporter via Diffusion, no gene assigned.
- Co2+ [cytosol] <=> Co2+ [extracellular space]. cobalt transport in/out via permease (no H+), encoded by 334390.12.peg.1951.
- ATP [cytosol] + crotonobetaine [extracellular space] + H2O [cytosol] => ADP [cytosol] + crotonobetaine [cytosol] + H+ [cytosol] + phosphate [cytosol]. Crotono-betaine ABC transport, encoded by 334390.12.peg.1095 and 334390.12.peg.1095.
- L-cysteine [extracellular space] + H+ [extracellular space] <=> L-cysteine [cytosol] + H+ [cytosol]. L-cysteine reversible transport via proton symport, no gene assigned.
- Diacetyl [cytosol] + H+ [extracellular space] => Diacetyl [extracellular space] + H+ [cytosol]. diacetyl transport out via proton antiport, no gene assigned.
- D-alanine [extracellular space] + H+ [extracellular space] <=> D-alanine [cytosol] + H+ [cytosol]. D-Alanine Transport via Proton Symport, encoded by ((334390.12.peg.76 or 334390.12.peg.859 or 334390.12.peg.1554)) or (334390.12.peg.76 or 334390.12.peg.859 or 334390.12.peg.1554).
- laurate [extracellular space] <=> laurate [cytosol]. Fatty acid (dodecanoate) transport via facilitated irreversible diffusion, no gene assigned.
- ATP [cytosol] + Dextrin [extracellular space] + H2O [cytosol] => ADP [cytosol] + Dextrin [cytosol] + H+ [cytosol] + phosphate [cytosol]. Dextrin uptake via ABC transporter, no gene assigned.
- ATP [cytosol] + 2-deoxy-D-ribose [extracellular space] + H2O [cytosol] => ADP [cytosol] + 2-deoxy-D-ribose [cytosol] + H+ [cytosol] + phosphate [cytosol]. Deoxyribose transport via ABC system, encoded by 334390.12.peg.2003.
- H+ [extracellular space] + D-serine [extracellular space] <=> H+ [cytosol] + D-serine [cytosol]. d_Serine transport via proton symport, encoded by 334390.12.peg.76 or 334390.12.peg.859 or 334390.12.peg.1554.
- H+ [extracellular space] + (R)-lactate [extracellular space] <=> H+ [cytosol] + (R)-lactate [cytosol]. D-Lactate Transport via Proton Symport, no gene assigned.
- ethanol [extracellular space] <=> ethanol [cytosol]. Ethanol Reversible Transport, no gene assigned.
- ATP [cytosol] + Fe2+ [extracellular space] + H2O [cytosol] => ADP [cytosol] + Fe2+ [cytosol] + H+ [cytosol] + phosphate [cytosol]. iron (II) transport via ABC system, encoded by 334390.12.peg.1276.
- ATP [cytosol] + Fe3+ [extracellular space] + H2O [cytosol] => ADP [cytosol] + Fe3+ [cytosol] + H+ [cytosol] + phosphate [cytosol]. iron (III) transport via ABC system (EC 3.6.3.30), no gene assigned.
- Formate [extracellular space] <=> Formate [cytosol]. formate transport via diffusion, no gene assigned.
- D-Fructose [extracellular space] + Phosphoenolpyruvate [cytosol] => D-Fructose 1-phosphate [cytosol] + pyruvate [cytosol]. D-fructose transport via PEP:Pyr PTS, encoded by 334390.12.peg.1578 or 334390.12.peg.2001.
- galactitol [extracellular space] + Phosphoenolpyruvate [cytosol] => Galactitol 1-phosphate [cytosol] + pyruvate [cytosol]. Galactitol transport via PEP:Pyr PTS, encoded by 334390.12.peg.1578 or 334390.12.peg.2001.
- ATP [cytosol] + D-Galactose [extracellular space] + H2O [cytosol] => ADP [cytosol] + D-Galactose [cytosol] + H+ [cytosol] + phosphate [cytosol]. D-galactose transport via ABC system (EC 3.6.3.17), no gene assigned.
- D-Galactose [extracellular space] + 2 H+ [extracellular space] <=> D-Galactose [cytosol] + 2 H+ [cytosol]. D-Galactose Transport via Proton Symport, encoded by 334390.12.peg.1786 or 334390.12.peg.2002.
- D-Glucosamine [extracellular space] + Phosphoenolpyruvate [cytosol] => D-Glucosamine 6-phosphate [cytosol] + pyruvate [cytosol]. D-glucosamine transport via PEP:Pyr PTS, encoded by 334390.12.peg.1578 or 334390.12.peg.2001.
- ATP [cytosol] + gamma-butyrobetaine [extracellular space] + H2O [cytosol] => ADP [cytosol] + gamma-butyrobetaine [cytosol] + H+ [cytosol] + phosphate [cytosol]. gbbtn[c] ABC transport, encoded by 334390.12.peg.1095 and 334390.12.peg.1095.
- D-gluconate [extracellular space] + H+ [extracellular space] <=> D-gluconate [cytosol] + H+ [cytosol]. D-gluconate transport via proton symport, reversible, encoded by 334390.12.peg.1223.
- ATP [cytosol] + D-glucose [extracellular space] + H2O [cytosol] => ADP [cytosol] + D-glucose [cytosol] + H+ [cytosol] + phosphate [cytosol]. D-glucose transport via ABC system (EC 3.6.3.17), no gene assigned.
- D-glucose [extracellular space] + Phosphoenolpyruvate [cytosol] => D-Glucose 6-phosphate [cytosol] + pyruvate [cytosol]. D-glucose transport via PEP:Pyr PTS, encoded by 334390.12.peg.1578 or 334390.12.peg.2001.
- D-glucose [extracellular space] + H+ [extracellular space] => D-glucose [cytosol] + H+ [cytosol]. D-glucose transport in via proton symport, encoded by 334390.12.peg.2002.
- ATP [cytosol] + L-glutamine [extracellular space] + H2O [cytosol] => ADP [cytosol] + L-glutamine [cytosol] + H+ [cytosol] + phosphate [cytosol]. L-glutamine transport via ABC system (EC 3.6.3.21), encoded by 334390.12.peg.75.
- L-glutamate(1-) [extracellular space] + H+ [extracellular space] <=> L-glutamate(1-) [cytosol] + H+ [cytosol]. L-glutamate transport via proton symport, reversible, encoded by 334390.12.peg.2034.
- ATP [cytosol] + glycine betaine [extracellular space] + H2O [cytosol] => ADP [cytosol] + glycine betaine [cytosol] + H+ [cytosol] + phosphate [cytosol]. Glycine betaine transport via ABC system, encoded by (334390.12.peg.1095 and 334390.12.peg.1095) or 334390.12.peg.1096.
- Glycerol 3-phosphate [extracellular space] + H+ [extracellular space] <=> Glycerol 3-phosphate [cytosol] + H+ [cytosol]. glycerol-3-phosphate transport in via proton symport, encoded by 334390.12.peg.1979.
- Glycerol [cytosol] <=> Glycerol [extracellular space]. Glycerol Transport via Channel, encoded by 334390.12.peg.1993.
- Glycine [extracellular space] + H+ [extracellular space] <=> Glycine [cytosol] + H+ [cytosol]. Glycine Reversible Transport via Proton Symport, encoded by 334390.12.peg.76 or 334390.12.peg.859 or 334390.12.peg.1554.
- H2O [extracellular space] <=> H2O [cytosol]. H2O Transport via Diffusion, no gene assigned.
- Hydrogen sulfide [extracellular space] <=> Hydrogen sulfide [cytosol]. h2s transport (diffusion), no gene assigned.
- Hydrogen [cytosol] <=> Hydrogen [extracellular space]. hydrogen transport, no gene assigned.
- Hexadecanoate (n-C16:0) [extracellular space] <=> Hexadecanoate (n-C16:0) [cytosol]. Fatty Acid Transport via Diffusion, no gene assigned.
- ATP [cytosol] + H2O [cytosol] + Hg2+ [cytosol] => ADP [cytosol] + H+ [cytosol] + Hg2+ [extracellular space] + phosphate [cytosol]. Mercury (Hg+2) ABC transporter, encoded by 334390.12.peg.1960 or 334390.12.peg.154.
- Hypoxanthine [extracellular space] <=> Hypoxanthine [cytosol]. Hypoxanthine Transport, encoded by 334390.12.peg.2088.
- H+ [extracellular space] + L-isoleucine [extracellular space] <=> H+ [cytosol] + L-isoleucine [cytosol]. L-isoleucine reversible transport via proton symport, encoded by 334390.12.peg.325.
- H+ [extracellular space] + indole-3-acetate [extracellular space] <=> H+ [cytosol] + indole-3-acetate [cytosol]. Indole-3-acetate transport in via proton symport reversible, no gene assigned.
- H+ [extracellular space] + L-leucine [extracellular space] <=> H+ [cytosol] + L-leucine [cytosol]. L-leucine reversible transport via proton symport, encoded by 334390.12.peg.325.
- H+ [extracellular space] + L-lysinium(1+) [extracellular space] <=> H+ [cytosol] + L-lysinium(1+) [cytosol]. L-lysine reversible transport via proton symport, encoded by 334390.12.peg.2122 or 334390.12.peg.2121 or 334390.12.peg.1766.
- H+ [extracellular space] + (S)-lactate [extracellular space] <=> H+ [cytosol] + (S)-lactate [cytosol]. L-Lactate Reversible Transport via Proton Symport, no gene assigned.
- Maltose [extracellular space] + Phosphoenolpyruvate [cytosol] => Maltose 6-phosphate [cytosol] + pyruvate [cytosol]. maltose transport via PEP:Pyr PTS, encoded by 334390.12.peg.1578 or 334390.12.peg.2001.
- ATP [cytosol] + H2O [cytosol] + mannotriose (beta-1,4) [extracellular space] => ADP [cytosol] + H+ [cytosol] + mannotriose (beta-1,4) [cytosol] + phosphate [cytosol]. mannotriose transport via ABC transporter, no gene assigned.
- D-Mannose [extracellular space] + Phosphoenolpyruvate [cytosol] => D-Mannose 6-phosphate [cytosol] + pyruvate [cytosol]. D-mannose transport via PEP:Pyr PTS, encoded by 334390.12.peg.446 or (334390.12.peg.444 and (334390.12.peg.1578 or 334390.12.peg.2001) and 334390.12.peg.445 and 334390.12.peg.444).
- ATP [cytosol] + H2O [cytosol] + Melibiose [extracellular space] => ADP [cytosol] + H+ [cytosol] + Melibiose [cytosol] + phosphate [cytosol]. melibiose transport via ABC system (import), no gene assigned.
- ATP [cytosol] + H2O [cytosol] + D-Methionine [extracellular space] => ADP [cytosol] + H+ [cytosol] + D-Methionine [cytosol] + phosphate [cytosol]. D-methionine transport via ABC system, encoded by (334390.12.peg.57 or 334390.12.peg.204 or 334390.12.peg.921) and 334390.12.peg.59.
- ATP [cytosol] + H2O [cytosol] + L-Methionine Sulfoxide [extracellular space] => ADP [cytosol] + H+ [cytosol] + L-Methionine Sulfoxide [cytosol] + phosphate [cytosol]. L-methionine S-oxide transport via ABC system, encoded by (334390.12.peg.57 or 334390.12.peg.204 or 334390.12.peg.921) and 334390.12.peg.59.
- L-Methionine Sulfoxide + Reduced thioredoxin <=> H2O + L-methionine + Oxidized thioredoxin in the cytosol. L-methionine-S-oxide reductase, reversible, encoded by 334390.12.peg.922 or 334390.12.peg.919.
- ATP [cytosol] + H2O [cytosol] + L-methionine-R-sulfoxide [extracellular space] => ADP [cytosol] + H+ [cytosol] + L-methionine-R-sulfoxide [cytosol] + phosphate [cytosol]. L-methionine R-oxide transport via ABC system, encoded by (334390.12.peg.57 or 334390.12.peg.204 or 334390.12.peg.921) and 334390.12.peg.59.
- ATP [cytosol] + H2O [cytosol] + L-methionine [extracellular space] => ADP [cytosol] + H+ [cytosol] + L-methionine [cytosol] + phosphate [cytosol]. L-methionine transport via ABC system, encoded by (334390.12.peg.57 or 334390.12.peg.204 or 334390.12.peg.921) and 334390.12.peg.59.
- Menaquinone 8 [cytosol] <=> Menaquinone 8 [extracellular space]. Menaquinone Secretion/ Uptake (Menaquinone 8), no gene assigned.
- D-Mannitol [extracellular space] + Phosphoenolpyruvate [cytosol] => D-Mannitol 1-phosphate [cytosol] + pyruvate [cytosol]. mannitol transport via PEP:Pyr PTS, encoded by 334390.12.peg.1578 or 334390.12.peg.2001.
- H+ [extracellular space] + Mn2+ [extracellular space] => H+ [cytosol] + Mn2+ [cytosol]. manganese transport in via proton symport, encoded by 334390.12.peg.2112.
- 5-Methyltetrahydrofolate [cytosol] => 5-Methyltetrahydrofolate [extracellular space]. Transport of Thf, Extracellular, no gene assigned.
- H+ [cytosol] + Nicotinate [cytosol] <=> H+ [extracellular space] + Nicotinate [extracellular space]. Nicotinic acid transport by proton symport reversible, no gene assigned.
- H+ [extracellular space] + Sodium [cytosol] <=> H+ [cytosol] + Sodium [extracellular space]. Sodium Proton Antiporter (H:Na Is 1:1), encoded by (334390.12.peg.1968) or 334390.12.peg.1968.
- Ammonium [extracellular space] <=> Ammonium [cytosol]. Transport of Ammonium ion, encoded by 334390.12.peg.1941.
- ATP [cytosol] + H2O [cytosol] + nickel [extracellular space] => ADP [cytosol] + H+ [cytosol] + nickel [cytosol] + phosphate [cytosol]. nickel transport via ABC system (EC 3.6.3.24), encoded by 334390.12.peg.1991.
- NMN [extracellular space] => NMN [cytosol]. NMN permease, encoded by 334390.12.peg.1911.
- H+ [extracellular space] + Nitrate [extracellular space] => H+ [cytosol] + Nitrate [cytosol]. nitrate transport in via proton symport, encoded by 334390.12.peg.1256.
- O2 [extracellular space] <=> O2 [cytosol]. O2 Transport (Diffusion), no gene assigned.
- octadecanoate (n-C18:0) [extracellular space] <=> octadecanoate (n-C18:0) [cytosol]. Fatty Acid Transport via Diffusion, no gene assigned.
- ATP [cytosol] + H2O [cytosol] + Lead [cytosol] => ADP [cytosol] + H+ [cytosol] + Lead [extracellular space] + phosphate [cytosol]. Lead (Pb+2) ABC transporter, encoded by 334390.12.peg.1960 or 334390.12.peg.154.
- H+ [extracellular space] + L-phenylalanine [extracellular space] <=> H+ [cytosol] + L-phenylalanine [cytosol]. L-phenylalanine reversible transport via proton symport, no gene assigned.
- ATP [cytosol] + H2O [cytosol] + phosphate [extracellular space] => ADP [cytosol] + H+ [cytosol] + 2 phosphate [cytosol]. phosphate transport via ABC system (EC 3.6.3.27), encoded by (334390.12.peg.1381 or 334390.12.peg.1415) and 334390.12.peg.1417 and 334390.12.peg.1416 and 334390.12.peg.1418.
- ATP [cytosol] + H2O [cytosol] + (R)-Pantothenate [extracellular space] => ADP [cytosol] + H+ [cytosol] + phosphate [cytosol] + (R)-Pantothenate [cytosol]. Pantothenate transport via ECF transporter, no gene assigned.
- ATP [cytosol] + H2O [cytosol] + L-proline [extracellular space] => ADP [cytosol] + H+ [cytosol] + phosphate [cytosol] + L-proline [cytosol]. L-proline transport via ABC system, encoded by 334390.12.peg.1096.
- Pyridoxal [extracellular space] <=> Pyridoxal [cytosol]. Transport of Pyridoxal, no gene assigned.
- ATP [cytosol] + H2O [cytosol] + Ubiquinone-8 [extracellular space] => ADP [cytosol] + H+ [cytosol] + phosphate [cytosol] + Ubiquinone-8 [cytosol]. Ubiquinone-8 uptake via ABC transporter, no gene assigned.
- ATP [cytosol] + H2O [cytosol] + Raffinose [extracellular space] => ADP [cytosol] + H+ [cytosol] + phosphate [cytosol] + Raffinose [cytosol]. raffinose transport via ABC system (import), no gene assigned.
- H+ [extracellular space] + Riboflavin [extracellular space] <=> H+ [cytosol] + Riboflavin [cytosol]. riboflavin transport in via proton symport reversible, encoded by 334390.12.peg.1014.
- Phosphoenolpyruvate [cytosol] + Salicin [extracellular space] => pyruvate [cytosol] + Salicin 6-phosphate [cytosol]. salicin transport via PEP:Pyr PTS, encoded by 334390.12.peg.1578 or 334390.12.peg.2001.
- Phosphoenolpyruvate [cytosol] + D-glucitol [extracellular space] => pyruvate [cytosol] + D-Sorbitol 6-phosphate [cytosol]. D sorbitol transport via PEPPyr PTS, encoded by 334390.12.peg.1578 or 334390.12.peg.2001.
- H+ [extracellular space] + L-serine [extracellular space] <=> H+ [cytosol] + L-serine [cytosol]. L-serine reversible transport via proton symport, encoded by 334390.12.peg.76 or 334390.12.peg.859 or 334390.12.peg.1554.
- H+ [extracellular space] + sulfate [extracellular space] <=> H+ [cytosol] + sulfate [cytosol]. sulfate transport in via proton symport, no gene assigned.
- ATP [cytosol] + H2O [cytosol] + Spermidine [extracellular space] => ADP [cytosol] + H+ [cytosol] + phosphate [cytosol] + Spermidine [cytosol]. spermidine transport via ABC system (EC 3.6.3.31), no gene assigned.
- ATP [cytosol] + H2O [cytosol] + Stachyose [extracellular space] => ADP [cytosol] + H+ [cytosol] + phosphate [cytosol] + Stachyose [cytosol]. stachyose transport via ABC system (import), no gene assigned.
- H+ [extracellular space] + Succinate [extracellular space] <=> H+ [cytosol] + Succinate [cytosol]. succinate transport via proton symport, no gene assigned.
- Phosphoenolpyruvate [cytosol] + Sucrose [extracellular space] => pyruvate [cytosol] + Sucrose 6-phosphate [cytosol]. sucrose transport via PEP:Pyr PTS, encoded by (334390.12.peg.1578 or 334390.12.peg.2001) and 334390.12.peg.1819 and 334390.12.peg.1819.
- 5,6,7,8-Tetrahydrofolate [cytosol] => 5,6,7,8-Tetrahydrofolate [extracellular space]. Tetrahydrofolate secretion, no gene assigned.
- ATP [cytosol] + H2O [cytosol] + Thiamin [extracellular space] => ADP [cytosol] + H+ [cytosol] + phosphate [cytosol] + Thiamin [cytosol]. thiamine transport via ABC system, encoded by 334390.12.peg.1966 and 334390.12.peg.1965.
- Phosphoenolpyruvate [cytosol] + Trehalose [extracellular space] => pyruvate [cytosol] + alpha,alpha-Trehalose 6-phosphate [cytosol]. trehalose transport via PEP:Pyr PTS (EC 2.7.1.69), encoded by 334390.12.peg.1578 or 334390.12.peg.2001.
- H+ [extracellular space] + L-tryptophan [extracellular space] <=> H+ [cytosol] + L-tryptophan [cytosol]. L-tryptophan reversible transport via proton symport, no gene assigned.
- tetradecanoate (n-C14:0) [extracellular space] <=> tetradecanoate (n-C14:0) [cytosol]. Tetradecanoate (Transport), no gene assigned.
- H+ [extracellular space] + L-tyrosine [extracellular space] <=> H+ [cytosol] + L-tyrosine [cytosol]. L-tyrosine reversible transport via proton symport, no gene assigned.
- H+ [extracellular space] + uracil [extracellular space] => H+ [cytosol] + uracil [cytosol]. uracil transport in via proton symport, encoded by 334390.12.peg.492.
- H+ [extracellular space] + L-valine [extracellular space] <=> H+ [cytosol] + L-valine [cytosol]. L-valine reversible transport via proton symport, encoded by 334390.12.peg.325.
- H+ [extracellular space] + Xanthine [extracellular space] <=> H+ [cytosol] + Xanthine [cytosol]. xanthine transport in via proton symport, encoded by 334390.12.peg.1565 or 334390.12.peg.1952.
- aldehydo-D-xylose [extracellular space] <=> aldehydo-D-xylose [cytosol]. D-Xylose Reversible Transport, encoded by (334390.12.peg.456) or 334390.12.peg.1786.
- L-glutamate(1-) [extracellular space] + Sodium [extracellular space] => L-glutamate(1-) [cytosol] + Sodium [cytosol]. Major Facilitator (Mfs) Tcdb:2.A.18.6.3, encoded by 334390.12.peg.2034.
- Chloride [extracellular space] <=> Chloride [cytosol]. Major Facilitator(MFS) TCDB:2.A.1.14.6, encoded by 334390.12.peg.602.
- ATP [cytosol] + Cu2+ [extracellular space] + H2O [cytosol] => ADP [cytosol] + Cu2+ [cytosol] + H+ [cytosol] + phosphate [cytosol]. Copper transport via ABC system (EC 3.6.3.4), encoded by 334390.12.peg.1960 or 334390.12.peg.154.
- ATP [cytosol] + Cu2+ [cytosol] + H2O [cytosol] => ADP [cytosol] + Cu2+ [extracellular space] + H+ [cytosol] + phosphate [cytosol]. Copper export via ATPase (EC 3.6.3, 3.6.3.4), encoded by 334390.12.peg.1960 or 334390.12.peg.154.
- Folate [extracellular space] + H+ [extracellular space] <=> Folate [cytosol] + H+ [cytosol]. Folate transport via proton simport, no gene assigned.
- Folate [cytosol] => Folate [extracellular space]. Folate secretion, no gene assigned.
- ATP [cytosol] + H2O [cytosol] + magnesium [extracellular space] => ADP [cytosol] + H+ [cytosol] + magnesium [cytosol] + phosphate [cytosol]. magnesium transport via ABC system (EC 3.6.3.2), no gene assigned.
- magnesium [cytosol] <=> magnesium [extracellular space]. magnesium transport in/out via permease (no H+), encoded by 334390.12.peg.1951.
- H+ [extracellular space] + Nitrite [extracellular space] <=> H+ [cytosol] + Nitrite [cytosol]. nitrite transport in via proton symport, reversible, encoded by 334390.12.peg.1256.
- Nitrite [cytosol] + Nitrate [extracellular space] => Nitrite [extracellular space] + Nitrate [cytosol]. nitrate transport in via nitrite antiport, encoded by LAF_1079.
- ATP [cytosol] + H2O [cytosol] + D-ribose [cytosol] => ADP [cytosol] + H+ [cytosol] + phosphate [cytosol] + D-ribose [extracellular space]. D-ribose transport out via ABC system, encoded by 334390.12.peg.2003.
- ATP [cytosol] + H2O [cytosol] + D-ribose [extracellular space] => ADP [cytosol] + H+ [cytosol] + phosphate [cytosol] + D-ribose [cytosol]. D-ribose transport via ABC system (EC 3.6.3.17), encoded by 334390.12.peg.2003.

Subsystem: Transport, extracellular